N-Glycan biosynthesis in Yarrowia lipolytica
Subsystem of v4.1.2 (Halion1/dFBA-Y.lipo), a genome-scale metabolic model of Yarrowia lipolytica. It holds 3 reactions and 3 genes.

- GDP-alpha-D-mannose + N,N'-diacetylchitobiosyldiphosphodolichol => beta-D-mannosyldiacetylchitobiosyldiphosphodolichol + GDP in the cytoplasm. beta-1,4 mannosyltransferase (EC 2.4.1.142), encoded by YALI0E34133g. PMID 6368538. Reaction included due to orthology with S. cerevisiae gene, added by getModelFromHomology
- CTP + dolichol => CDP + dolichyl phosphate + H+ in the cytoplasm. dolichol kinase (EC 2.7.1.108), encoded by YALI0E18942g. Reaction included due to orthology with S. cerevisiae gene, added by getModelFromHomology
- dolichyl phosphate [cytoplasm] + GDP-alpha-D-mannose [cytoplasm] => dolichyl D-mannosyl phosphate [endoplasmic reticulum] + GDP [cytoplasm]. dolichyl-phosphate D-mannosyltransferase (EC 2.4.1.83), encoded by YALI0D06281g. Reaction included due to orthology with S. cerevisiae gene

Genes: YALI0E34133g, YALI0E18942g, YALI0D06281g